# Cardiolipin Biosynthesis CL(10:0/a-15:0/19:0/23:0) (SMP0601574)

Organism: Rattus norvegicus
Category: Metabolite Pathway / Metabolic
Propagated by homology from SMP0179672

## Summary
Cardiolipin (CL) is an important component of the inner mitochondrial membrane where it constitutes about 20% of the total lipid composition. It is essential for the optimal function of numerous enzymes that are involved in mitochondrial energy metabolism (Wikipedia). Cardiolipin biosynthesis occurs mainly in the mitochondria, but there also exists an alternative synthesis route for CDP-diacylglycerol that takes place in the endoplasmic reticulum. This second route may supplement this pathway. All membrane-localized enzymes are coloured dark green in the image. First, dihydroxyacetone phosphate (or glycerone phosphate) from glycolysis is used by the cytosolic enzyme glycerol-3-phosphate dehydrogenase [NAD(+)] to synthesize sn-glycerol 3-phosphate. Second, the mitochondrial outer membrane enzyme glycerol-3-phosphate acyltransferase esterifies an acyl-group to the sn-1 position of sn-glycerol 3-phosphate to form 1-acyl-sn-glycerol 3-phosphate (lysophosphatidic acid or LPA). Third, the enzyme 1-acyl-sn-glycerol-3-phosphate acyltransferase converts LPA into phosphatidic acid (PA or 1,2-diacyl-sn-glycerol 3-phosphate) by esterifying an acyl-group to the sn-2 position of the glycerol backbone. PA is then transferred to the inner mitochondrial membrane to continue cardiolipin synthesis. Fourth, magnesium-dependent phosphatidate cytidylyltransferase catalyzes the conversion of PA into CDP-diacylglycerol. Fifth, CDP-diacylglycerol--glycerol-3-phosphate 3-phosphatidyltransferase synthesizes phosphatidylglycerophosphate (PGP). Sixth, phosphatidylglycerophosphatase and protein-tyrosine phosphatase dephosphorylates PGP to form phosphatidylglycerol (PG). Last, cardiolipin synthase catalyzes the synthesis of cardiolipin by transferring a phosphatidyl group from a second CDP-diacylglycerol to PG. It requires a divalent metal cation cofactor.

## References
PMID 15057822, PMID 22673903, PMID 15489334, PMID 15632090